One subsystem of filtered-Reactions.tbl (DriesClose/Validation-PaRMMoSaHN), a genome-scale metabolic model of an organism or community that the file does not name: 3 reactions and 2 genes.

1. ATP:riboflavin 5'-phosphotransferase, EC 2.7.1.26
   Riboflavin + ATP => H+ + ADP + FMN  (cytosol)
   Genes: HFBJIN_06775

2. FMNH2:NAD+ oxidoreductase, EC 1.5.1.39
   2 H+ + NADH + FMN => NAD + FMNH2  (cytosol)
   Genes: HFBJIN_14380

3. FMNH2:NADP+ oxidoreductase, EC 1.5.1.39
   2 H+ + NADPH + FMN => NADP + FMNH2  (cytosol)
   Genes: HFBJIN_14380

Subsystem: 5,6-dimethylbenzimidazole biosynthesis I (aerobic)